NT5004 (franciscozorrilla/melanie_screen_GEMs): Aromatic Acid Breakdown
Organism: an organism or community that the file does not name
3 reactions and 3 genes.
The model file names no subsystems; reactions are grouped by the subsystem or pathway that their identifiers have in BiGG, VMH, KEGG or MetaCyc, so a group may be only a fragment of its pathway.

1. HPA permease
   H+ [periplasm] + 3 Hydroxyphenylacetic acid [periplasm] -> H+ [cytosol] + 3 Hydroxyphenylacetic acid [cytosol]
   Genes: NZ_CP040530_1_4848

2. HPA monooxygenase, EC 1.14.14.9
   H+ + Nicotinamide adenine dinucleotide - reduced + O2 + 3 Hydroxyphenylacetic acid -> H2O + Nicotinamide adenine dinucleotide + 3-4-Dihydroxyphenylacetate  (cytosol)
   Genes: NZ_CP040530_1_3509

3. Phenylacetic acid transport via outer membrane porin
   Phenylacetic acid [extracellular space] <-> Phenylacetic acid [periplasm]
   Genes: NZ_CP040530_1_3031

Genes: NZ_CP040530_1_4848, NZ_CP040530_1_3509, NZ_CP040530_1_3031